pyruvate fermentation to ethanol II in an organism or community that the file does not name
Subsystem of Fischerella-sp-NIES-3754 (paromita98/RECONSTRUCTION-OF-GENOME-SCALE-METABOLIC-MODEL), a genome-scale metabolic model of an organism or community that the file does not name. It holds 18 reactions and 2 genes.

1. pyruvate:thiamin diphosphate acetaldehydetransferase (decarboxylating) (rxn00011_c0), EC 2.2.1.6, 4.1.3.18
   H+ + Pyruvate + TPP => CO2 + 2-Hydroxyethyl-ThPP  (cytosol)
   Genes: NZ_AP017305_1_107637_106045 or NZ_AP017305_1_3152831_3154573
   KEGG R00014; MetaNetX MNXR102428

2. Ethanol:NAD+ oxidoreductase (rxn00543_c0), EC 1.1.1.1
   NAD + Ethanol <=> H+ + NADH + Acetaldehyde  (cytosol)
   KEGG R00754; MetaNetX MNXR95725

3. Glycerol:NAD+ oxidoreductase (rxn00763_c0), EC 1.1.1.1
   NAD + Glycerol <=> H+ + NADH + D-Glyceraldehyde  (cytosol)
   KEGG R01036; MetaNetX MNXR95709

4. Retinol:NAD+ oxidoreductase (rxn01530_c0), EC 1.1.1.1
   NAD + Retinol <=> H+ + NADH + Retinal  (cytosol)
   KEGG R02124; MetaNetX MNXR103439

5. Propane-1,3-diol:NAD+ 1-oxidoreductase (rxn01710_c0), EC 1.1.1.1
   H+ + NADH + Propanal <=> NAD + Optal  (cytosol)
   KEGG R02377; MetaNetX MNXR95727

6. Phenylethylalcohol:NAD+ oxidoreductase (rxn01902_c0), EC 1.1.1.1
   NAD + 2-phenylethanol <=> H+ + NADH + alpha-Tolualdehyde  (cytosol)
   KEGG R02611; MetaNetX MNXR95722

7. 4-Hydroxyphenylethanol:NAD+ oxidoreductase (rxn02996_c0), EC 1.1.1.1
   NAD + Tyrosol <=> H+ + NADH + 4-Hydroxyphenylacetaldehyde  (cytosol)
   KEGG R04304; MetaNetX MNXR108795

8. rxn03282 (rxn03282_c0), EC 1.1.1.1
   NAD + 5beta-Cholestane-3alpha,7alpha,26-triol <=> H+ + NADH + 3alpha,7alpha-Dihydroxy-5beta-cholestan-26-al  (cytosol)
   KEGG R04805; MetaNetX MNXR109129

9. 3,4-Dihydroxyphenylethyleneglycol:NAD+ oxidoreductase (rxn03333_c0), EC 1.1.1.1
   NAD + 3,4-Dihydroxyphenylethyleneglycol <=> H+ + NADH + 3,4-Dihydroxymandelaldehyde  (cytosol)
   KEGG R04880; MetaNetX MNXR94833

10. 3-Methylbutanol:NAD(P) oxidoreductase (rxn03955_c0), EC 1.1.1.1
   NAD + Isoamyl alcohol <=> H+ + NADH + 3-Methylbutanal  (cytosol)
   MetaNetX MNXR95720

11. 1-hydroxymethylnaphthalene:NAD+ oxidoreductase (rxn04726_c0), EC 1.1.1.1
   NAD + 1-Naphthalenemethanol <=> H+ + NADH + 1-Naphthaldehyde  (cytosol)
   KEGG R06917; MetaNetX MNXR110642

12. (2-naphthyl)methanol:NAD+ oxidoreductase (rxn04736_c0), EC 1.1.1.1
   NAD + (2-Naphthyl)methanol <=> H+ + NADH + 2-Naphthaldehyde  (cytosol)
   KEGG R06927; MetaNetX MNXR110652

13. Trichloroethanol:NAD+ oxidoreductase (rxn04908_c0), EC 1.1.1.1
   H+ + NADH + Chloral hydrate => H2O + NAD + Trichloroethanol  (cytosol)
   KEGG R07105; MetaNetX MNXR110813

14. alcophosphamide:NAD+ oxidoreductase (rxn11809_c0), EC 1.1.1.1
   H+ + NADH + Aldophosphamide <=> NAD + Alcophosphamide  (cytosol)
   KEGG R08281; MetaNetX MNXR111836

15. 2-phenyl-1,3-propanediol monocarbamate:NAD+ oxidoreductase (rxn11834_c0), EC 1.1.1.1
   NAD + 2-Phenyl-1,3-propanediol monocarbamate <=> H+ + NADH + 3-Carbamoyl-2-phenylpropionaldehyde  (cytosol)
   KEGG R08306; MetaNetX MNXR111858

16. 4-hydroxy-5-phenyltetrahydro-1,3-oxazin-2-one:NAD+ oxidoreductase (rxn11838_c0), EC 1.1.1.1
   NAD + 4-Hydroxy-5-phenyltetrahydro-1,3-oxazin-2-one <=> H+ + NADH + 5-Phenyl-1,3-oxazinane-2,4-dione  (cytosol)
   KEGG R08310; MetaNetX MNXR111862

17. trans-3-Chloro-2-propene-1-ol:NAD+ oxidoreductase (rxn14054_c0), EC 1.1.1.1
   NAD + trans-3-Chloro-2-propene-1-ol <=> H+ + NADH + 3-Chloroallyl aldehyde  (cytosol)
   KEGG R05233; MetaNetX MNXR109409

18. cis-3-Chloro-2-propene-1-ol:NAD+ oxidoreductase (rxn14089_c0), EC 1.1.1.1
   NAD + cis-3-Chloro-2-propene-1-ol <=> H+ + NADH + cis-3-Chloroallyl aldehyde  (cytosol)
   KEGG R05234; MetaNetX MNXR109410